One subsystem of AGORA2 Escherichia coli O26 H11 str 11368, a genome-scale metabolic model of Escherichia coli O26 H11 str 11368, version 2.01: 11 reactions and 12 genes.

1. Acetyl Coenzyme A C-Acetyltransferase, EC 2.3.1.9
   2 Acetyl-CoA <=> Acetoacetyl-CoA + CoA  (cytosol)
   Genes: (ECO26_RS24945 or ECO26_RS17350) or (ECO26_RS20510 or ECO26_RS17350 or ECO26_RS24945)

2. anthranilate synthase, EC 4.1.3.27
   chorismate + L-glutamine => anthranilate + L-glutamate + H+ + Pyruvate  (cytosol)
   Genes: 573235.3.1856_2_5.peg or 573235.3.1857_1.peg

3. anthranilate phosphoribosyltransferase, EC 2.4.2.18
   anthranilate + 5-Phospho-alpha-D-ribose 1-diphosphate => Diphosphate + N-(5-Phospho-D-ribosyl)anthranilate  (cytosol)
   Genes: 573235.3.1856_2_5.peg

4. phosphoribosylanthranilate isomerase, EC 5.3.1.24
   N-(5-Phospho-D-ribosyl)anthranilate <=> 1-(2-Carboxyphenylamino)-1-deoxy-D-ribulose 5-phosphate  (cytosol)
   Genes: 573235.3.1855_9_6.peg

5. indole-3-glycerol-phosphate synthase, EC 4.1.1.48
   1-(2-Carboxyphenylamino)-1-deoxy-D-ribulose 5-phosphate + H+ => C-(3-Indolyl)-glycerol 3-phosphate + CO2 + H2O  (cytosol)
   Genes: 573235.3.1855_9_6.peg

6. tryptophan synthase (indoleglycerol phosphate), EC 4.2.1.20
   C-(3-Indolyl)-glycerol 3-phosphate + L-serine => Glyceraldehyde 3-phosphate + H2O + L-tryptophan  (cytosol)
   Genes: 573235.3.1853_10.peg or 573235.3.1854_11.peg

7. (1S,2R)-1-C-(indol-3-yl)glycerol 3-phosphate, EC 4.2.1.20
   C-(3-Indolyl)-glycerol 3-phosphate <=> Glyceraldehyde 3-phosphate + Indole  (cytosol)
   Genes: ECO26_RS09570 and ECO26_RS09565

8. tryptophan synthase (indole), EC 4.2.1.122, 4.2.1.20
   Indole + L-serine => H2O + L-tryptophan  (cytosol)
   Genes: ECO26_RS09565 and ECO26_RS09570

9. Tryptophan 2-monooxygenase, EC 1.13.12.3
   O2 + L-tryptophan => CO2 + H2O + Indole-3-acetamide  (cytosol)

10. Tryptophanase (L-tryptophan) irreversible
   H2O + L-tryptophan => Indole + Ammonium + Pyruvate  (cytosol)

11. anthranilate synthase 2, EC 4.1.3.27
   chorismate + Ammonium => anthranilate + H2O + H+ + Pyruvate  (cytosol)
   Genes: ECO26_RS09585 and ECO26_RS09580

Subsystem: Tryptophan metabolism